Complex alcohol metabolism in Saccharomyces cerevisiae S288C
Subsystem of Model Exported from COBRA Toolbox (hongzhonglu/yeast_GEM_multi_omics_analysis), a genome-scale metabolic model of Saccharomyces cerevisiae S288C. It holds 13 reactions and 12 genes.

1. 3-methyl-2-oxobutanoate decarboxylase (r_0062)
   3-methyl-2-oxobutanoate + H+ → CO2 + isobutyraldehyde  (cytoplasm)
   Genes: PDC6 [YGR087C] or PDC1 [YLR044C] or PDC5 [YLR134W]

2. aldehyde dehydrogenase (isobutyl alcohol, NAD) (r_0182)
   H+ + isobutyraldehyde + NADH → isobutanol + NAD  (cytoplasm)
   Genes: ADH5 [YBR145W] or SFA1 [YDL168W] or ADH1 [YOL086C]

3. alcohol acetyltransferase (isobutyl alcohol) (r_0161)
   acetyl-CoA + isobutanol → CoA + isobutyl acetate  (cytoplasm)
   Genes: ATF2 [YGR177C] or ATF1 [YOR377W]

4. aldehyde dehydrogenase (isobutyl alcohol, NADP) (r_0184)
   H+ + isobutyraldehyde + NADPH → isobutanol + NADP(+)  (cytoplasm)
   Genes: ADH7 [YCR105W] or ADH6 [YMR318C]

5. 3-methyl-2-oxopentanoate decarboxylase (r_0064)
   (S)-3-methyl-2-oxopentanoate + H+ → 2-methylbutanal + CO2  (cytoplasm)
   Genes: THI3 [YDL080C] or PDC6 [YGR087C] or PDC1 [YLR044C] or PDC5 [YLR134W]

6. aldehyde dehydrogenase (2-methylbutanol, NAD) (r_0166)
   2-methylbutanal + H+ + NADH → 2-methylbutanol + NAD  (cytoplasm)
   Genes: ADH5 [YBR145W] or SFA1 [YDL168W] or ADH1 [YOL086C]

7. alcohol acetyltransferase (2-methylbutanol) (r_0158)
   2-methylbutanol + acetyl-CoA → 2-methylbutyl acetate + CoA  (cytoplasm)
   Genes: ATF2 [YGR177C] or ATF1 [YOR377W]

8. aldehyde dehydrogenase (2-methylbutanol, NADP) (r_0168)
   2-methylbutanal + H+ + NADPH → 2-methylbutanol + NADP(+)  (cytoplasm)
   Genes: ADH7 [YCR105W] or YPR1 [YDR368W] or ADH6 [YMR318C]

9. alcohol acetyltransferase (ethanol) (r_0159)
   acetyl-CoA + ethanol → CoA + ethyl acetate  (cytoplasm)
   Genes: ATF2 [YGR177C] or ATF1 [YOR377W]

10. alcohol acetyltransferase (phenylethanol alcohol) (r_0162)
   2-phenylethanol + acetyl-CoA → CoA + phenethyl acetate  (cytoplasm)
   Genes: ATF2 [YGR177C] or ATF1 [YOR377W]

11. aldehyde dehydrogenase (isoamyl alcohol, NAD) (r_0179)
   3-methylbutanal + H+ + NADH → isoamylol + NAD  (cytoplasm)
   Genes: ADH5 [YBR145W] or SFA1 [YDL168W] or ADH1 [YOL086C]
   Note: MetaNetX ID curated (PR #220)

12. alcohol acetyltransferase (isoamyl alcohol) (r_0160)
   acetyl-CoA + isoamylol → CoA + isoamyl acetate  (cytoplasm)
   Genes: ATF2 [YGR177C] or ATF1 [YOR377W]

13. aldehyde dehydrogenase (isoamyl alcohol, NADP) (r_0181)
   3-methylbutanal + H+ + NADPH → isoamylol + NADP(+)  (cytoplasm)
   Genes: ADH7 [YCR105W] or ADH6 [YMR318C]
   Note: MetaNetX ID curated (PR #220)

Genes: PDC6, PDC1, PDC5, THI3, ATF2, ATF1, ADH5, SFA1, ADH1, ADH7, YPR1, ADH6